One subsystem of Path2Models BMID000000142671, a genome-scale metabolic model of Bacillus subtilis BEST7613: 27 reactions and 29 genes.
The model assigns no subsystems; reactions are grouped by the KEGG pathway of their KEGG reaction, so a group may be only a fragment of its pathway. Arrows are two-way because the pipeline did not curate directions.

1. 5,10-methylenetetrahydrofolate,NADPH:dUMP C-methyltransferase, EC 2.1.1.148
   H(+) + (6R)-5,10-methylenetetrahydrofolate + dUMP + NADPH ⇌ dTMP + NADP(+) + (6S)-5,6,7,8-tetrahydrofolate  (intracellular)
   Genes: BEST7613_1858

2. 5,10-Methylenetetrahydrofolate:dUMP C-methyltransferase, EC 2.1.1.45
   (6R)-5,10-methylenetetrahydrofolate + dUMP ⇌ dTMP + dihydrofolate(2-)  (intracellular)
   Genes: BEST7613_3487 or BEST7613_3733

3. 5,6,7,8-tetrahydrofolate:NAD+ oxidoreductase, EC 1.5.1.3
   H(+) + NADH(2-) + dihydrofolate(2-) ⇌ (6S)-5,6,7,8-tetrahydrofolate + NAD(+)  (intracellular)
   Genes: BEST7613_3732

4. dihydrofolate:NAD+ oxidoreductase, EC 1.5.1.3
   H(+) + NADH(2-) + folate ⇌ dihydrofolate(2-) + NAD(+)  (intracellular)
   Genes: BEST7613_3732

5. 5,6,7,8-tetrahydrofolate:NADP+ oxidoreductase, EC 1.5.1.3
   H(+) + dihydrofolate(2-) + NADPH ⇌ NADP(+) + (6S)-5,6,7,8-tetrahydrofolate  (intracellular)
   Genes: BEST7613_3732

6. dihydrofolate:NADP+ oxidoreductase, EC 1.5.1.3
   H(+) + NADPH + folate ⇌ dihydrofolate(2-) + NADP(+)  (intracellular)
   Genes: BEST7613_3732

7. 5-methyltetrahydrofolate:NADP+ oxidoreductase, EC 1.5.1.20, 1.7.99.5
   H(+) + (6R)-5,10-methylenetetrahydrofolate + NADPH ⇌ 5-methyltetrahydrofolate(2-) + NADP(+)  (intracellular)
   Genes: BEST7613_2543

8. 5-Methyltetrahydrofolate:L-homocysteine S-methyltransferase, EC 2.1.1.13, 2.1.1.14
   L-methionine zwitterion + (6S)-5,6,7,8-tetrahydrofolate ⇌ homocysteine zwitterion + 5-methyltetrahydrofolate(2-)  (intracellular)
   Genes: BEST7613_5038 or BEST7613_0240 or BEST7613_1086 or BEST7613_3022 or BEST7613_7048

9. 5-methyltetrahydrofolate:NAD+ oxidoreductase, EC 1.5.1.20
   H(+) + NADH(2-) + (6R)-5,10-methylenetetrahydrofolate ⇌ 5-methyltetrahydrofolate(2-) + NAD(+)  (intracellular)
   Genes: BEST7613_2543

10. 5-methyltetrahydrofolate:ferredoxin oxidoreductase, EC 1.5.7.1
   2 H(+) + 2 reduced ferredoxin + (6R)-5,10-methylenetetrahydrofolate ⇌ 2 oxidized ferredoxin + 5-methyltetrahydrofolate(2-)  (intracellular)
   Genes: BEST7613_2543

11. 5,6,7,8-tetrahydrofolate:NAD+ oxidoreductase, EC 1.5.1.3
   2 H(+) + 2 NADH(2-) + folate ⇌ (6S)-5,6,7,8-tetrahydrofolate + 2 NAD(+)  (intracellular)
   Genes: BEST7613_3732

12. 5,10-methylenetetrahydrofolate:NAD+ oxidoreductase, EC 1.5.1.15, 1.5.1.5
   (6R)-5,10-methylenetetrahydrofolate + NAD(+) ⇌ NADH(2-) + (6R)-5,10-methenyltetrahydrofolate  (intracellular)
   Genes: BEST7613_3985 or BEST7613_5589

13. R04326, EC 2.1.2.2
   H2O + N(1)-(5-phospho-D-ribosyl)glycinamide(1-) + (6R)-5,10-methenyltetrahydrofolate ⇌ 2 H(+) + N(2)-formyl-N(1)-(5-phospho-D-ribosyl)glycinamide(2-) + (6S)-5,6,7,8-tetrahydrofolate  (intracellular)
   Genes: BEST7613_0222 or BEST7613_0640 or BEST7613_2624 or BEST7613_5407

14. 10-Formyltetrahydrofolate:5'-phosphoribosylglycinamide formyltransferase, EC 2.1.2.2
   H(+) + N(2)-formyl-N(1)-(5-phospho-D-ribosyl)glycinamide(2-) + (6S)-5,6,7,8-tetrahydrofolate ⇌ 10-formyltetrahydrofolate(2-) + N(1)-(5-phospho-D-ribosyl)glycinamide(1-)  (intracellular)
   Genes: BEST7613_0222 or BEST7613_0640 or BEST7613_2624 or BEST7613_5407 or BEST7613_0641 or BEST7613_1327

15. 10-Formyltetrahydrofolate:5'-phosphoribosyl-5-amino-4-imidazolecarboxamide formyltransferase, EC 2.1.2.3
   10-formyltetrahydrofolate(2-) + 5-amino-1-(5-phospho-D-ribosyl)imidazole-4-carboxamide(2-) ⇌ 5-formamido-1-(5-phospho-D-ribosyl)imidazole-4-carboxamide(2-) + (6S)-5,6,7,8-tetrahydrofolate  (intracellular)
   Genes: BEST7613_0641 or BEST7613_1327 or BEST7613_0222 or BEST7613_0640 or BEST7613_2624 or BEST7613_5407

16. 5,10-Methylenetetrahydrofolate:glycine hydroxymethyltransferase, EC 2.1.2.1
   (6R)-5,10-methylenetetrahydrofolate + H2O + glycine ⇌ L-serine + (6S)-5,6,7,8-tetrahydrofolate  (intracellular)
   Genes: BEST7613_1910 or BEST7613_6842 or BEST7613_4011 or BEST7613_5669

17. S-aminomethyldihydrolipoylprotein:(6S)-tetrahydrofolate aminomethyltransferase (ammonia-forming), EC 2.1.2.10
   NH4(+) + dihydrolipoylprotein + (6R)-5,10-methylenetetrahydrofolate ⇌ (6S)-5,6,7,8-tetrahydrofolate + S(8)-aminomethyldihydrolipoylprotein  (intracellular)
   Genes: BEST7613_4011 or BEST7613_5669 or BEST7613_1910 or BEST7613_6842

18. 10-Formyltetrahydrofolate amidohydrolase, EC 3.5.1.10
   H2O + 10-formyltetrahydrofolate(2-) ⇌ H(+) + formate + (6S)-5,6,7,8-tetrahydrofolate  (intracellular)
   Genes: BEST7613_1316 or BEST7613_5450

19. Formate:tetrahydrofolate ligase (ADP-forming), EC 3.5.4.9, 6.3.4.3
   ATP + formate + (6S)-5,6,7,8-tetrahydrofolate ⇌ 10-formyltetrahydrofolate(2-) + ADP + phosphate  (intracellular)
   Genes: BEST7613_0222 or BEST7613_0640 or BEST7613_0641 or BEST7613_1327 or BEST7613_2624 or BEST7613_5407

20. 5,10-Methenyltetrahydrofolate 5-hydrolase (decyclizing), EC 3.5.4.9, 6.3.4.3
   H2O + (6R)-5,10-methenyltetrahydrofolate ⇌ H(+) + 10-formyltetrahydrofolate(2-)  (intracellular)
   Genes: BEST7613_3985 or BEST7613_5589

21. 10-Formyltetrahydrofolate:L-methionyl-tRNA N-formyltransferase, EC 2.1.2.9
   (6S)-5,6,7,8-tetrahydrofolate + N-formylmethionyl-tRNA(fMet) ⇌ 10-formyltetrahydrofolate(2-) + Met-tRNA(Met)  (intracellular)
   Genes: BEST7613_3289 or BEST7613_5418

22. 5,6,7,8-tetrahydrofolate:NADP+ oxidoreductase, EC 1.5.1.3
   2 H(+) + 2 NADPH + folate ⇌ 2 NADP(+) + (6S)-5,6,7,8-tetrahydrofolate  (intracellular)
   Genes: BEST7613_3732

23. 5,10-methylenetetrahydrofolate:NADP+ oxidoreductase, EC 1.5.1.5
   (6R)-5,10-methylenetetrahydrofolate + NADP(+) ⇌ (6R)-5,10-methenyltetrahydrofolate + NADPH  (intracellular)
   Genes: BEST7613_3985 or BEST7613_5589

24. 5-Formyltetrahydrofolate cyclo-ligase (ADP-forming), EC 6.3.3.2
   H(+) + ATP + 5-Formyltetrahydrofolate ⇌ H(+) + (6R)-5,10-methenyltetrahydrofolate + ADP + phosphate  (intracellular)
   Genes: BEST7613_1843 or BEST7613_4044

25. S-Aminomethyldihydrolipoylprotein:(6S)-tetrahydrofolate aminomethyltransferase (ammonia-forming), EC 2.1.2.10
   H2O + (6R)-5,10-methenyltetrahydrofolate ⇌ H(+) + 5-Formyltetrahydrofolate  (intracellular)
   Genes: BEST7613_4011 or BEST7613_5669

26. 5-Formiminotetrahydrofolate:L-glutamate N-formiminotransferase, EC 2.1.2.5, 4.3.1.4
   L-glutamate + 5-formimidoyltetrahydrofolate(2-) ⇌ N-formimidoyl-L-glutamate(1-) + (6S)-5,6,7,8-tetrahydrofolate  (intracellular)
   Genes: BEST7613_7093

27. 5,10-Methylenetetrahydrofolate:D-alanine 2-hydroxymethyltransferase, EC 2.1.2.7
   D-alanine zwitterion + (6R)-5,10-methylenetetrahydrofolate + H2O ⇌ 2-methylserine zwitterion + (6S)-5,6,7,8-tetrahydrofolate  (intracellular)
   Genes: BEST7613_1910 or BEST7613_4011 or BEST7613_5669 or BEST7613_6842

Subsystem: One carbon pool by folate